A KEGG organism pathway
Organism: Primulina huaijiensis (Eukaryotes > Plants > Eudicots > African violet family)
Derived from the reference map by orthology, which does not show that the pathway is active here.
Only part of this genome's gene assignments is listed here. (part 7 of 10)

[Further reactions]
* Episterol <=> 5,7,24(28)-Ergostatrienol. Episterol + 2 Ferrocytochrome b5 + Oxygen + 2 H+ <=> 5,7,24(28)-Ergostatrienol + 2 Ferricytochrome b5 + 2 H2O (R07505). Catalysed by Delta7-sterol 5-desaturase: 140964932.
* 24-Methylenecholesterol <=> 24-epi-Campesterol. 24-Methylenecholesterol + NADPH + H+ <=> 24-epi-Campesterol + NADP+ (R11096, EC 1.3.1.-). Catalysed by Delta24-sterol reductase: 140963324, 140976908.
* 24-epi-Campesterol <=> Brassicasterol. 24-epi-Campesterol + NADPH + H+ + Oxygen <=> Brassicasterol + NADP+ + 2 H2O (R11097, EC 1.14.19.41). Catalysed by sterol 22-desaturase: 140965279, 140979025, 140984158.
* Carnosine <=> beta-Alanyl-N(pi)-methyl-L-histidine. S-Adenosyl-L-methionine + Carnosine <=> S-Adenosyl-L-homocysteine + beta-Alanyl-N(pi)-methyl-L-histidine (R02144, EC 2.1.1.22). Catalysed by carnosine N-methyltransferase: 140964578.
* Propanoyl-CoA <=> 2-Methylacetoacetyl-CoA. Propanoyl-CoA + Acetyl-CoA <=> CoA + 2-Methylacetoacetyl-CoA (R00927, EC 2.3.1.16). Catalysed by acetyl-CoA acyltransferase 1: 140973449, 140984951, 140988755.
* Propanoyl-CoA <=> Enzyme N6-(S-propyldihydrolipoyl)lysine. Propanoyl-CoA + Enzyme N6-(dihydrolipoyl)lysine <=> CoA + Enzyme N6-(S-propyldihydrolipoyl)lysine (R10998, EC 2.3.1.168). Catalysed by 2-oxoisovalerate dehydrogenase E2 component (dihydrolipoyl transacylase): 140985213.
* L-Glutamate <=> L-Glutamine. L-Glutamine + H2O <=> L-Glutamate + Ammonia (R00256, EC 6.3.5.5). Catalysed by carbamoyl-phosphate synthase large subunit: 140956795, 140973607; carbamoyl-phosphate synthase small subunit: 140974490.
* 2-Oxoglutaramate <=> 2-Oxoglutarate. 2-Oxoglutaramate + H2O <=> 2-Oxoglutarate + Ammonia (R00269, EC 3.5.1.3). Catalysed by omega-amidase: 140989789.
* 2-Oxoglutarate <=> L-Glutamate. 2 L-Glutamate + NAD+ <=> L-Glutamine + 2-Oxoglutarate + NADH + H+ (R00093, EC 1.4.1.14). Catalysed by glutamate synthase (NADH): 140969974, 140973765.
* L-Glutamate <=> (S)-1-Pyrroline-5-carboxylate. (S)-1-Pyrroline-5-carboxylate + NAD+ + 2 H2O <=> L-Glutamate + NADH + H+ (R00707, EC 1.2.1.88). Catalysed by 1-pyrroline-5-carboxylate dehydrogenase: 140956314, 140975537.
* 2-Oxoglutarate <=> L-Glutamate. L-Glutamate + NAD+ + H2O <=> 2-Oxoglutarate + Ammonia + NADH + H+ (R00243, EC 1.4.1.3). Catalysed by glutamate dehydrogenase (NAD(P)+): 140962397, 140973850, 140983420.
* (4R)-4-Hydroxy-2-oxoglutarate <=> L-erythro-4-Hydroxyglutamate. L-erythro-4-Hydroxyglutamate + 2-Oxoglutarate <=> (4R)-4-Hydroxy-2-oxoglutarate + L-Glutamate (R05052, EC 2.6.1.1). Catalysed by aspartate aminotransferase, chloroplastic: 140967048; aspartate aminotransferase, cytoplasmic: 140984823, 140987879; aspartate aminotransferase, mitochondrial: 140977728.
* L-erythro-4-Hydroxyglutamate <=> L-1-Pyrroline-3-hydroxy-5-carboxylate. L-1-Pyrroline-3-hydroxy-5-carboxylate + NAD+ + 2 H2O <=> L-erythro-4-Hydroxyglutamate + NADH + H+ (R04444, EC 1.2.1.88). Catalysed by 1-pyrroline-5-carboxylate dehydrogenase: 140956314, 140975537.
* L-erythro-4-Hydroxyglutamate <=> L-1-Pyrroline-3-hydroxy-5-carboxylate. L-1-Pyrroline-3-hydroxy-5-carboxylate + NADP+ + 2 H2O <=> L-erythro-4-Hydroxyglutamate + NADPH + H+ (R04445, EC 1.2.1.88). Catalysed by 1-pyrroline-5-carboxylate dehydrogenase: 140956314, 140975537.
* L-erythro-4-Hydroxyglutamate <=> L-4-Hydroxyglutamate semialdehyde. L-erythro-4-Hydroxyglutamate + NADH + H+ <=> L-4-Hydroxyglutamate semialdehyde + NAD+ + H2O (R05051, EC 1.2.1.88). Catalysed by 1-pyrroline-5-carboxylate dehydrogenase: 140956314, 140975537.
* L-Serine + Glyoxylate <=> Glycine + Hydroxypyruvate. L-Serine + Pyruvate <=> Hydroxypyruvate + L-Alanine (R00585, EC 2.6.1.51). Catalysed by alanine-glyoxylate transaminase / serine-glyoxylate transaminase / serine-pyruvate transaminase: 140957057, 140973226.
* Pyridoxine <=> Pyridoxine phosphate. ATP + Pyridoxine <=> ADP + Pyridoxine phosphate (R01909, EC 2.7.1.35). Catalysed by pyridoxine kinase: 140964717, 140974549.
* Glycine <=> L-Threonine. L-Threonine <=> Glycine + Acetaldehyde (R00751, EC 4.1.2.48). Catalysed by threonine aldolase: 140976993, 140976994.
* Hydrogen cyanide + L-Cysteine <=> 3-Cyano-L-alanine. L-Cysteine + Hydrogen cyanide <=> Hydrogen sulfide + 3-Cyano-L-alanine (R03524, EC 4.4.1.9). Catalysed by L-3-cyanoalanine synthase/ cysteine synthase: 140985187.
* 3-Cyano-L-alanine <=> L-Aspartate. 3-Cyano-L-alanine + 2 H2O <=> L-Aspartate + Ammonia (R00486, EC 3.5.5.4). Catalysed by beta-cyano-L-alanine hydratase/nitrilase: 140959659.
* Acetate <=> Acetyl adenylate. ATP + Acetate <=> Diphosphate + Acetyl adenylate (R00316, EC 6.2.1.1). Catalysed by acetyl-CoA synthetase: 140976045; acetate/butyrate---CoA ligase: 140962402, 140985244.
* Acetyl adenylate <=> Acetyl-CoA. Acetyl adenylate + CoA <=> AMP + Acetyl-CoA (R00236, EC 6.2.1.1). Catalysed by acetyl-CoA synthetase: 140976045; acetate/butyrate---CoA ligase: 140962402, 140985244.
* Acetaldehyde <=> Acetate. Acetaldehyde + NAD+ + H2O <=> Acetate + NADH + H+ (R00710, EC 1.2.1.3). Catalysed by aldehyde dehydrogenase (NAD+): 140959830, 140960117, 140961902, 140961953, 140964432, 140983160, 140991154; aldehyde dehydrogenase family 7 member A1: 140986367.
* (R)-Lactate <=> Methylglyoxal. (R)-Lactate <=> Methylglyoxal + H2O (R09796, EC 4.2.1.130). Catalysed by D-lactate dehydratase: 140986504.
* Pyruvate <=> (R)-Lactate. (R)-Lactate + 2 Ferricytochrome c <=> Pyruvate + 2 Ferrocytochrome c + 2 H+ (R00197, EC 1.1.2.4). Catalysed by D-lactate dehydrogenase (cytochrome): 140959550.
* Pyruvate <=> Acetyl-CoA. Pyruvate + CoA + NAD+ <=> Acetyl-CoA + CO2 + NADH + H+ (R00209, EC 1.2.1.104). Catalysed by pyruvate dehydrogenase E1 component subunit alpha: 140959499, 140979295, 140981481, 140983561; pyruvate dehydrogenase E1 component subunit beta: 140967407, 140988611, 140988963; dihydrolipoyl dehydrogenase: 140961397, 140966949, 140987959; pyruvate dehydrogenase E2 component (dihydrolipoyllysine-residue acetyltransferase): 140961943, 140971654, 140979743, 140981216, 140982804, 140986091, 140986704, 140989696, 140991630.
* Pyruvate <=> (S)-Lactate. (S)-Lactate + NAD+ <=> Pyruvate + NADH + H+ (R00703, EC 1.1.1.27). Catalysed by L-lactate dehydrogenase: 140978023, 140981808.
* Pyruvate <=> L-Cysteine. L-Cysteine + H2O <=> Hydrogen sulfide + Pyruvate + Ammonia (R00782, EC 4.4.1.13, 4.4.1.28). Catalysed by cysteine-S-conjugate beta-lyase: 140961788; L-cysteine desulfhydrase: 140967299, 140968989, 140988640.
* L-Cystine <=> Thiocysteine. L-Cystine + H2O <=> Pyruvate + Ammonia + Thiocysteine (R02408, EC 4.4.1.13). Catalysed by cysteine-S-conjugate beta-lyase: 140961788.
* L-Cysteate <=> 3-Sulfopyruvate. L-Cysteate + 2-Oxoglutarate <=> 3-Sulfopyruvate + L-Glutamate (R02433, EC 2.6.1.1). Catalysed by aspartate aminotransferase, chloroplastic: 140967048; aspartate aminotransferase, cytoplasmic: 140984823, 140987879; aspartate aminotransferase, mitochondrial: 140977728.
* Pyruvate <=> Mercaptopyruvate. Mercaptopyruvate + Thioredoxin <=> Hydrogen sulfide + Pyruvate + Thioredoxin disulfide (R03105, EC 2.8.1.2). Catalysed by thiosulfate/3-mercaptopyruvate sulfurtransferase: 140959066, 140976823.
* D-Cysteine <=> Pyruvate. D-Cysteine + H2O <=> Hydrogen sulfide + Ammonia + Pyruvate (R01874, EC 4.4.1.15). Catalysed by D-cysteine desulfhydrase: 140960108.
* 3-Sulfinylpyruvate <=> 3-Sulfino-L-alanine. 3-Sulfino-L-alanine + 2-Oxoglutarate <=> 3-Sulfinylpyruvate + L-Glutamate (R02619, EC 2.6.1.1). Catalysed by aspartate aminotransferase, chloroplastic: 140967048; aspartate aminotransferase, cytoplasmic: 140984823, 140987879; aspartate aminotransferase, mitochondrial: 140977728.
* L-Cysteine + [Enzyme]-cysteine <=> [Enzyme]-S-sulfanylcysteine. [Enzyme]-cysteine + L-Cysteine <=> [Enzyme]-S-sulfanylcysteine + L-Alanine (R07460, EC 2.8.1.7). Catalysed by cysteine desulfurase: 140974329, 140976251.
* 3-Sulfino-L-alanine <=> Hypotaurine. 3-Sulfino-L-alanine <=> Hypotaurine + CO2 (R02466, EC 4.1.1.15). Catalysed by glutamate decarboxylase: 140963106, 140964090, 140970953.
* Taurine <=> L-Cysteate. L-Cysteate <=> Taurine + CO2 (R01682, EC 4.1.1.15). Catalysed by glutamate decarboxylase: 140963106, 140964090, 140970953.
* Mercaptopyruvate <=> L-Cysteine. L-Cysteine + 2-Oxoglutarate <=> Mercaptopyruvate + Glutamate (R00896, EC 2.6.1.1). Catalysed by aspartate aminotransferase, chloroplastic: 140967048; aspartate aminotransferase, cytoplasmic: 140984823, 140987879; aspartate aminotransferase, mitochondrial: 140977728.
* Phosphoenolpyruvate <=> Pyruvate. Nucleoside triphosphate + Pyruvate <=> NDP + Phosphoenolpyruvate (R02320, EC 2.7.1.40). Catalysed by pyruvate kinase: 140957003, 140959509, 140969631, 140969975, 140971194, 140977089, 140977269, 140979979, 140980908, 140983218, 140987795, 140989852, 140990294.
* Oxaloacetate <=> L-Aspartate. L-Aspartate + H2O + Oxygen <=> Oxaloacetate + Ammonia + Hydrogen peroxide (R00357, EC 1.4.3.16). Catalysed by L-aspartate oxidase: 140976114.
* Glyoxylate <=> Glycolate. Glycolate + NAD+ <=> Glyoxylate + NADH + H+ (R00717, EC 1.1.1.29). Catalysed by glycerate dehydrogenase: 140963632, 140968955.
* 2-Oxoglutarate <=> Succinyl-CoA. 2-Oxoglutarate + CoA + NAD+ <=> Succinyl-CoA + CO2 + NADH + H+ (R08549, EC 1.2.1.105). Catalysed by 2-oxoglutarate dehydrogenase E1 component: 140956492, 140960271; dihydrolipoyl dehydrogenase: 140961397, 140966949, 140987959; 2-oxoglutarate dehydrogenase E2 component (dihydrolipoamide succinyltransferase): 140971506.
* trans,trans-Farnesyl diphosphate <=> Squalene. 2 trans,trans-Farnesyl diphosphate + NADPH + H+ <=> Squalene + 2 Diphosphate + NADP+ (R06223, EC 2.5.1.21). Catalysed by farnesyl-diphosphate farnesyltransferase: 140983793, 140988823.
* Lanosterol <=> 4,4-Dimethyl-5alpha-cholesta-8,14,24-trien-3beta-ol. Lanosterol + 6 Reduced ferredoxin + 6 H+ + 3 Oxygen <=> 4,4-Dimethyl-5alpha-cholesta-8,14,24-trien-3beta-ol + Formate + 6 Oxidized ferredoxin + 4 H2O (R12323, EC 1.14.15.36). Catalysed by sterol 14alpha-demethylase: 140989890.
* Zymosterol <=> 5alpha-Cholesta-7,24-dien-3beta-ol (R04804, EC 5.3.3.5). Catalysed by cholestenol Delta-isomerase: 140978244.
* Desmosterol <=> Cholesterol. Cholesterol + NADP+ <=> Desmosterol + H+ + NADPH (R01457, EC 1.3.1.72). Catalysed by Delta24-sterol reductase: 140963324, 140976908.
* 7-Dehydrodesmosterol <=> 7-Dehydrocholesterol. 7-Dehydrodesmosterol + NADPH + H+ <=> 7-Dehydrocholesterol + NADP+ (R07507, EC 1.3.1.72). Catalysed by Delta24-sterol reductase: 140963324, 140976908.
* Lathosterol <=> 5alpha-Cholesta-7,24-dien-3beta-ol. Lathosterol + NADP+ <=> 5alpha-Cholesta-7,24-dien-3beta-ol + NADPH + H+ (R05703, EC 1.3.1.72). Catalysed by Delta24-sterol reductase: 140963324, 140976908.
* 2-Methylpropanoyl-CoA <=> 2-Methylprop-2-enoyl-CoA. 2-Methylpropanoyl-CoA + Acceptor <=> 2-Methylprop-2-enoyl-CoA + Reduced acceptor (R02661, EC 1.3.8.7). Catalysed by acyl-CoA dehydrogenase: 140987841.
* 2-Methylprop-2-enoyl-CoA <=> (S)-3-Hydroxyisobutyryl-CoA. 2-Methylprop-2-enoyl-CoA + H2O <=> (S)-3-Hydroxyisobutyryl-CoA (R04224, EC 4.2.1.17). Catalysed by enoyl-CoA hydratase: 140961230.
* (S)-3-Hydroxyisobutyryl-CoA <=> (S)-3-Hydroxyisobutyrate. (S)-3-Hydroxyisobutyryl-CoA + H2O <=> CoA + (S)-3-Hydroxyisobutyrate (R05064, EC 3.1.2.4). Catalysed by 3-hydroxyisobutyryl-CoA hydrolase: 140956791, 140979924, 140984221.
* (S)-3-Hydroxyisobutyrate <=> (S)-Methylmalonate semialdehyde. (S)-3-Hydroxyisobutyrate + NAD+ <=> (S)-Methylmalonate semialdehyde + NADH + H+ (R05066, EC 1.1.1.31). Catalysed by 3-hydroxyisobutyrate dehydrogenase: 140971392.
* (S)-Methylmalonate semialdehyde <=> Propanoyl-CoA. (S)-Methylmalonate semialdehyde + CoA + NAD+ <=> Propanoyl-CoA + CO2 + NADH + H+ (R00935, EC 1.2.1.27). Catalysed by malonate-semialdehyde dehydrogenase (acetylating) / methylmalonate-semialdehyde dehydrogenase: 140986381, 140986450.
* (S)-Methylmalonate semialdehyde <=> Methylmalonate. (S)-Methylmalonate semialdehyde + NAD+ + H2O <=> Methylmalonate + NADH + H+ (R03869, EC 1.2.1.3). Catalysed by aldehyde dehydrogenase (NAD+): 140959830, 140960117, 140961902, 140961953, 140964432, 140983160, 140991154; aldehyde dehydrogenase family 7 member A1: 140986367.
* 2-Methylpropanoyl-CoA <=> [Dihydrolipoyllysine-residue (2-methylpropanoyl)transferase] S-(2-methylpropanoyl)dihydrolipoyllysine. 2-Methylpropanoyl-CoA + Enzyme N6-(dihydrolipoyl)lysine <=> CoA + [Dihydrolipoyllysine-residue (2-methylpropanoyl)transferase] S-(2-methylpropanoyl)dihydrolipoyllysine (R02662, EC 2.3.1.168). Catalysed by 2-oxoisovalerate dehydrogenase E2 component (dihydrolipoyl transacylase): 140985213.
* (9Z,12Z,15Z)-Octadecatrienoic acid <=> Phosphatidylcholine. Phosphatidylcholine + H2O <=> 1-Acyl-sn-glycero-3-phosphocholine + (9Z,12Z,15Z)-Octadecatrienoic acid (R07859, EC 3.1.1.4). Catalysed by TAG lipase / steryl ester hydrolase / phospholipase A2 / LPA acyltransferase: 140961405, 140991465.
* Phosphatidylcholine <=> Phosphatidate. Phosphatidylcholine + H2O <=> Phosphatidate + Choline (R01310, EC 3.1.4.4). Catalysed by phospholipase D1/2: 140961589, 140962867, 140968435, 140973260, 140973489, 140974207, 140975185, 140975612, 140975745, 140976331, 140986052, 140991035, 140991098; phospholipase D3/4: 140984403.
* (9Z,12Z,15Z)-Octadecatrienoic acid <=> Phosphatidylcholine. Phosphatidylcholine + H2O <=> 2-Acyl-sn-glycero-3-phosphocholine + (9Z,12Z,15Z)-Octadecatrienoic acid (R07860, EC 3.1.1.32). Catalysed by phospholipase A1: 140964413, 140974064, 140978494.
* Phenylpyruvate <=> 2-Hydroxyphenylacetate. Phenylpyruvate + Oxygen <=> 2-Hydroxyphenylacetate + CO2 (R01372, EC 1.13.11.27). Catalysed by 4-hydroxyphenylpyruvate dioxygenase: 140966084.
* Phenylpyruvate <=> 2-Hydroxy-3-phenylpropenoate (R01378, EC 5.3.2.1). Catalysed by phenylpyruvate tautomerase: 140969067, 140971517, 140986719.
* 2-Phenylacetamide <=> Phenylacetic acid. 2-Phenylacetamide + H2O <=> Phenylacetic acid + Ammonia (R02540, EC 3.5.1.4). Catalysed by amidase: 140982400, 140988683.
* 3-Fumarylpyruvate <=> Fumarate + Pyruvate. 3-Fumarylpyruvate + H2O <=> Fumarate + Pyruvate (R01085, EC 3.7.1.5). Catalysed by acylpyruvate hydrolase: 140959892, 140976783.
* L-Phenylalanine <=> Phenethylamine. L-Phenylalanine <=> Phenethylamine + CO2 (R00699, EC 4.1.1.28). Catalysed by aromatic-L-amino-acid/L-tryptophan decarboxylase: 140973440, 140978220, 140981099.
* 3-(4-Hydroxyphenyl)pyruvate <=> 2-Hydroxy-3-(4-hydroxyphenyl)propenoate (R03342, EC 5.3.2.1). Catalysed by phenylpyruvate tautomerase: 140969067, 140971517, 140986719.
* Mandelonitrile <=> Hydrogen cyanide. Mandelonitrile <=> Hydrogen cyanide + Benzaldehyde (R01767, EC 4.1.2.10). Catalysed by (R)-mandelonitrile lyase: 140979524, 140981764.
* Mandelonitrile <=> Prunasin. Prunasin + H2O <=> Mandelonitrile + D-Glucose (R02558, EC 3.2.1.21). Catalysed by beta-glucosidase: 140974554, 140989308, 140991487; beta-glucosidase: 140956965, 140956997, 140957371, 140960194, 140961506, 140963108, 140969291, 140971802, 140973198, 140979305, 140981784; beta-glucosidase: 140956363.
* Prunasin <=> Amygdalin. Prunasin + D-Glucose <=> Amygdalin + H2O (R02985, EC 3.2.1.21). Catalysed by beta-glucosidase: 140974554, 140989308, 140991487; beta-glucosidase: 140956965, 140956997, 140957371, 140960194, 140961506, 140963108, 140969291, 140971802, 140973198, 140979305, 140981784; beta-glucosidase: 140956363.
* Caffeate <=> Caffeoyl-CoA. ATP + Caffeate + CoA <=> AMP + Diphosphate + Caffeoyl-CoA (R01943, EC 6.2.1.12). Catalysed by 4-coumarate--CoA ligase: 140958954, 140965645, 140969147, 140975714, 140978339, 140991908.
* Caffeoyl-CoA <=> Eriodictyol chalcone. Caffeoyl-CoA + 3 Malonyl-CoA <=> Eriodictyol chalcone + 4 CoA + 3 CO2 (R07988, EC 2.3.1.74). Catalysed by chalcone synthase: 140960690, 140984048, 140989058.
* Eriodictyol <=> Taxifolin. Eriodictyol + 2-Oxoglutarate + Oxygen <=> Taxifolin + Succinate + CO2 (R03640, EC 1.14.11.9). Catalysed by naringenin 3-dioxygenase: 140961194, 140971561.
* Taxifolin <=> Quercetin. Taxifolin + 2-Oxoglutarate + Oxygen <=> Quercetin + Succinate + CO2 + H2O (R02160, EC 1.14.20.6). Catalysed by flavonol synthase: 140971631.
* Quercetin <=> Isoquercitrin. Isoquercitrin + H2O <=> Quercetin + beta-D-Glucose (R13065, EC 3.2.1.21). Catalysed by beta-glucosidase: 140956965, 140956997, 140957371, 140960194, 140961506, 140963108, 140969291, 140971802, 140973198, 140979305, 140981784; beta-glucosidase: 140956363.
* Ferulate <=> Feruloyl-CoA. ATP + Ferulate + CoA <=> AMP + Diphosphate + Feruloyl-CoA (R02194, EC 6.2.1.12). Catalysed by 4-coumarate--CoA ligase: 140958954, 140965645, 140969147, 140975714, 140978339, 140991908.
* 5-Hydroxyferuloyl-CoA <=> 5-Hydroxyconiferaldehyde. 5-Hydroxyferuloyl-CoA + NADPH + H+ <=> 5-Hydroxyconiferaldehyde + CoA + NADP+ (R06569, EC 1.2.1.44). Catalysed by cinnamoyl-CoA reductase: 140956310, 140957845, 140973229, 140974813.
* 5-Hydroxyferuloyl-CoA <=> Sinapoyl-CoA. 5-Hydroxyferuloyl-CoA + S-Adenosyl-L-methionine <=> Sinapoyl-CoA + S-Adenosyl-L-homocysteine (R06578, EC 2.1.1.104). Catalysed by caffeoyl-CoA O-methyltransferase: 140958573, 140986406.
* Sinapoyl-CoA <=> Sinapoyl aldehyde. Sinapoyl aldehyde + CoA + NADP+ <=> Sinapoyl-CoA + NADPH + H+ (R02220, EC 1.2.1.44). Catalysed by cinnamoyl-CoA reductase: 140956310, 140957845, 140973229, 140974813.
* Ferulate <=> 5-Hydroxyferulic acid. Ferulate + NADPH + H+ + Oxygen <=> 5-Hydroxyferulic acid + NADP+ + H2O (R07440, EC 1.14.13.-). Catalysed by ferulate-5-hydroxylase: 140974109.
* Sinapate <=> Sinapoyl-CoA. ATP + Sinapate + CoA <=> AMP + Diphosphate + Sinapoyl-CoA (R02221, EC 6.2.1.12). Catalysed by 4-coumarate--CoA ligase: 140958954, 140965645, 140969147, 140975714, 140978339, 140991908.
* 5-Hydroxyferulic acid <=> 5-Hydroxyferuloyl-CoA. 5-Hydroxyferulic acid + CoA + ATP <=> 5-Hydroxyferuloyl-CoA + AMP + Diphosphate (R06583, EC 6.2.1.12). Catalysed by 4-coumarate--CoA ligase: 140958954, 140965645, 140969147, 140975714, 140978339, 140991908.
* 4-Coumaryl alcohol <=> p-Hydroxyphenyl lignin (R04007, EC 1.11.1.7). Catalysed by peroxidase: 140964456, 140965069, 140967693, 140970992, 140971047, 140974352, 140976223, 140978462, 140980368, 140982855, 140983489, 140983605, 140984189, 140988233, 140988281, 140990969, 140991745; peroxiredoxin 6: 140966519.
* Coniferyl alcohol <=> Guaiacyl lignin (R02596, EC 1.11.1.7). Catalysed by peroxidase: 140964456, 140965069, 140967693, 140970992, 140971047, 140974352, 140976223, 140978462, 140980368, 140982855, 140983489, 140983605, 140984189, 140988233, 140988281, 140990969, 140991745; peroxiredoxin 6: 140966519.
* Sinapyl alcohol <=> Syringyl lignin (R03919, EC 1.11.1.7). Catalysed by peroxidase: 140964456, 140965069, 140967693, 140970992, 140971047, 140974352, 140976223, 140978462, 140980368, 140982855, 140983489, 140983605, 140984189, 140988233, 140988281, 140990969, 140991745; peroxiredoxin 6: 140966519.
* 2,3-Bisphospho-D-glycerate <=> 2-Phospho-D-glycerate. 2,3-Bisphospho-D-glycerate + H2O <=> 2-Phospho-D-glycerate + Orthophosphate (R09532, EC 3.1.3.80). Catalysed by multiple inositol-polyphosphate phosphatase / 2,3-bisphosphoglycerate 3-phosphatase: 140973887, 140982240.
* D-Fructose 6-phosphate <=> D-Fructose 1,6-bisphosphate. Diphosphate + D-Fructose 6-phosphate <=> Orthophosphate + D-Fructose 1,6-bisphosphate (R00764, EC 2.7.1.90). Catalysed by diphosphate-dependent phosphofructokinase: 140961789, 140964713, 140966744, 140969474, 140983791.
* D-Ribulose 5-phosphate <=> D-Ribulose. ATP + D-Ribulose <=> ADP + D-Ribulose 5-phosphate (R01526, EC 2.7.1.47). Catalysed by D-ribulokinase: 140982294; D-ribulokinase: 140986612.
* GTP <=> GMP. GTP + H2O <=> GMP + Diphosphate (R00426, EC 3.6.1.9). Catalysed by ectonucleotide pyrophosphatase/phosphodiesterase family member 1/3: 140971435.
* GMP <=> GDP. GDP + H2O <=> GMP + Orthophosphate (R00328, EC 3.6.1.5). Catalysed by apyrase: 140957248; apyrase: 140979452.
* GDP <=> GTP. GTP + H2O <=> GDP + Orthophosphate (R00335, EC 3.6.1.5). Catalysed by apyrase: 140957248; apyrase: 140979452.
* GTP <=> Guanosine 3'-diphosphate 5'-triphosphate. ATP + GTP <=> AMP + Guanosine 3'-diphosphate 5'-triphosphate (R00429, EC 2.7.6.5). Catalysed by GTP pyrophosphokinase: 140973327, 140986169.
* GDP <=> GTP. GTP + Pyruvate <=> GDP + Phosphoenolpyruvate (R00430, EC 2.7.1.40). Catalysed by pyruvate kinase: 140957003, 140959509, 140969631, 140969975, 140971194, 140977089, 140977269, 140979979, 140980908, 140983218, 140987795, 140989852, 140990294.
* GTP <=> 3',5'-Cyclic GMP. GTP <=> 3',5'-Cyclic GMP + Diphosphate (R00434, EC 4.6.1.2). Catalysed by guanylate cyclase: 140977012.
* Guanine <=> GMP. GMP + Diphosphate <=> Guanine + 5-Phospho-alpha-D-ribose 1-diphosphate (R01229, EC 2.4.2.8). Catalysed by hypoxanthine phosphoribosyltransferase: 140961995.
* Guanosine <=> Xanthosine. Guanosine + H2O <=> Xanthosine + Ammonia (R02145, EC 3.5.4.15). Catalysed by guanosine deaminase: 140973512.
* Xanthine <=> Xanthosine 5'-phosphate. Xanthosine 5'-phosphate + Diphosphate <=> Xanthine + 5-Phospho-alpha-D-ribose 1-diphosphate (R02142, EC 2.4.2.8). Catalysed by hypoxanthine phosphoribosyltransferase: 140961995.
* Xanthosine 5'-phosphate <=> Xanthosine. Xanthosine 5'-phosphate + H2O <=> Xanthosine + Orthophosphate (R02719, EC 3.1.3.5). Catalysed by 5'/3'-nucleotidase: 140981317.
* 1,7-Dimethylxanthine <=> 1,7-Dimethyluric acid. 1,7-Dimethylxanthine + Oxygen + H2O <=> 1,7-Dimethyluric acid + Hydrogen peroxide (R07977, EC 1.17.3.2). Catalysed by xanthine dehydrogenase/oxidase: 140958535.
* dGTP <=> dGMP. dGTP + H2O <=> dGMP + Diphosphate (R01855, EC 3.6.1.-). Catalysed by XTP/dITP diphosphohydrolase: 140978509.
* Deoxyguanosine <=> dGMP. dGMP + H2O <=> Deoxyguanosine + Orthophosphate (R01968, EC 3.1.3.5, 3.1.3.89). Catalysed by 5'/3'-nucleotidase: 140981317; 5'-deoxynucleotidase: 140976380, 140990704.
* Tetrahydrofolate <=> 10-Formyltetrahydrofolate. 10-Formyltetrahydrofolate + H2O <=> Formate + Tetrahydrofolate (R00944, EC 3.5.1.10). Catalysed by formyltetrahydrofolate deformylase: 140983725.
* Folinic acid <=> 5,10-Methenyltetrahydrofolate. ATP + Folinic acid + H+ <=> ADP + Orthophosphate + 5,10-Methenyltetrahydrofolate (R02301, EC 6.3.3.2). Catalysed by 5-formyltetrahydrofolate cyclo-ligase: 140961555, 140978400.
* Tetrahydrofolate <=> 10-Formyltetrahydrofolate. L-Methionyl-tRNA + 10-Formyltetrahydrofolate <=> Tetrahydrofolate + N-Formylmethionyl-tRNA (R03940, EC 2.1.2.9). Catalysed by methionyl-tRNA formyltransferase: 140974565.
* Methanethiol <=> Hydrogen sulfide. Methanethiol + Oxygen + H2O <=> Hydrogen sulfide + Formaldehyde + Hydrogen peroxide (R01851, EC 1.8.3.4). Catalysed by methanethiol oxidase: 140967509, 140978484.
* Thiosulfate <=> Sulfite. Thiosulfate + Cyanide ion <=> Sulfite + Thiocyanate (R01931, EC 2.8.1.1). Catalysed by thiosulfate/3-mercaptopyruvate sulfurtransferase: 140959066, 140976823.
* Sulfate <=> Adenylyl sulfate. ADP + Sulfate <=> Orthophosphate + Adenylyl sulfate (R00530, EC 2.7.7.5). Catalysed by sulfate adenylyltransferase (ADP) / adenylylsulfatase: 140980088.
* ADP <=> AMP. ADP + H2O <=> AMP + Orthophosphate (R00122, EC 3.6.1.5). Catalysed by apyrase: 140957248; apyrase: 140979452.
* AMP <=> Adenosine. ATP + Adenosine <=> ADP + AMP (R00185, EC 2.7.1.20). Catalysed by adenosine kinase: 140956313, 140986028.
* AMP <=> Adenine. AMP + Diphosphate <=> Adenine + 5-Phospho-alpha-D-ribose 1-diphosphate (R00190, EC 2.4.2.7). Catalysed by adenine phosphoribosyltransferase: 140965269, 140975742, 140979820, 140981201, 140991019.
* ATP <=> AMP. ATP + H2O <=> AMP + Diphosphate (R00087, EC 3.6.1.9). Catalysed by ectonucleotide pyrophosphatase/phosphodiesterase family member 1/3: 140971435.
* dATP <=> dADP. dATP + Pyruvate <=> dADP + Phosphoenolpyruvate (R01138, EC 2.7.1.40). Catalysed by pyruvate kinase: 140957003, 140959509, 140969631, 140969975, 140971194, 140977089, 140977269, 140979979, 140980908, 140983218, 140987795, 140989852, 140990294.
* dADP <=> dAMP. ATP + dAMP <=> ADP + dADP (R01547, EC 2.7.4.3). Catalysed by adenylate kinase: 140960272, 140961989, 140971728, 140974514, 140975661, 140983290, 140990938; adenylate kinase: 140987694.
* dAMP <=> Deoxyadenosine. dAMP + H2O <=> Deoxyadenosine + Orthophosphate (R02088, EC 3.1.3.5, 3.1.3.89). Catalysed by 5'/3'-nucleotidase: 140981317; 5'-deoxynucleotidase: 140976380, 140990704.
* Sulfate <=> Adenylyl sulfate. Adenylyl sulfate + H2O <=> AMP + Sulfate (R00531, EC 3.6.2.1). Catalysed by sulfate adenylyltransferase (ADP) / adenylylsulfatase: 140980088.
* Sulfite <=> Sulfate. Sulfite + Oxygen + H2O <=> Sulfate + Hydrogen peroxide (R00533, EC 1.8.3.1). Catalysed by sulfite oxidase: 140974508, 140991361.
* S-Sulfanylglutathione <=> Sulfite. S-Sulfanylglutathione + Oxygen + H2O <=> Glutathione + Sulfite (R08678, EC 1.13.11.18). Catalysed by sulfur dioxygenase: 140967374, 140987372.
* L-Methionine <=> Methanethiol. L-Methionine + H2O <=> Methanethiol + Ammonia + 2-Oxobutanoate (R00654, EC 4.4.1.11). Catalysed by methionine-gamma-lyase: 140967164, 140968510.
* L-Methionine <=> 4-Methylthio-2-oxobutanoic acid. L-Methionine + Indolepyruvate <=> 4-Methylthio-2-oxobutanoic acid + L-Tryptophan (R12055, EC 2.6.1.-). Catalysed by aromatic aminotransferase: 140975773.
* Phytyl diphosphate <=> Geranylgeranyl diphosphate. Geranylgeranyl diphosphate + 3 H+ + 3 NADPH <=> Phytyl diphosphate + 3 NADP+ (R02063, EC 1.3.1.83). Catalysed by geranylgeranyl diphosphate/geranylgeranyl-bacteriochlorophyllide a reductase: 140972896.
* 1-(5'-Phosphoribosyl)-5-amino-4-imidazolecarboxamide <=> 5-Amino-4-imidazolecarboxyamide. 1-(5'-Phosphoribosyl)-5-amino-4-imidazolecarboxamide + Diphosphate <=> 5-Amino-4-imidazolecarboxyamide + 5-Phospho-alpha-D-ribose 1-diphosphate (R04378, EC 2.4.2.7). Catalysed by adenine phosphoribosyltransferase: 140965269, 140975742, 140979820, 140981201, 140991019.
* IMP <=> Hypoxanthine. IMP + Diphosphate <=> Hypoxanthine + 5-Phospho-alpha-D-ribose 1-diphosphate (R01132, EC 2.4.2.8). Catalysed by hypoxanthine phosphoribosyltransferase: 140961995.
* Dimethylallyl diphosphate <=> tRNA containing 6-isopentenyladenosine. Dimethylallyl diphosphate + tRNA adenine <=> Diphosphate + tRNA containing 6-isopentenyladenosine (R01122, EC 2.5.1.75). Catalysed by tRNA dimethylallyltransferase: 140956961.
* 3-Methyl-2-oxobutanoic acid <=> [Dihydrolipoyllysine-residue (2-methylpropanoyl)transferase] S-(2-methylpropanoyl)dihydrolipoyllysine. 3-Methyl-2-oxobutanoic acid + Enzyme N6-(lipoyl)lysine <=> [Dihydrolipoyllysine-residue (2-methylpropanoyl)transferase] S-(2-methylpropanoyl)dihydrolipoyllysine + CO2 (R01701, EC 1.2.4.4). Catalysed by 2-oxoisovalerate dehydrogenase E1 component subunit alpha: 140976307, 140983267, 140990390; 2-oxoisovalerate dehydrogenase E1 component subunit beta: 140981761.
* 2-Oxobutanoate <=> 2-(alpha-Hydroxypropyl)thiamine diphosphate. 2-Oxobutanoate + Thiamin diphosphate <=> 2-(alpha-Hydroxypropyl)thiamine diphosphate + CO2 (R10996, EC 1.2.4.4). Catalysed by 2-oxoisovalerate dehydrogenase E1 component subunit alpha: 140976307, 140983267, 140990390; 2-oxoisovalerate dehydrogenase E1 component subunit beta: 140981761.
* 2-(alpha-Hydroxypropyl)thiamine diphosphate <=> Enzyme N6-(S-propyldihydrolipoyl)lysine. 2-(alpha-Hydroxypropyl)thiamine diphosphate + Enzyme N6-(lipoyl)lysine <=> Enzyme N6-(S-propyldihydrolipoyl)lysine + Thiamin diphosphate (R10997, EC 1.2.4.4). Catalysed by 2-oxoisovalerate dehydrogenase E1 component subunit alpha: 140976307, 140983267, 140990390; 2-oxoisovalerate dehydrogenase E1 component subunit beta: 140981761.
* (S)-3-Methyl-2-oxopentanoic acid <=> [Dihydrolipoyllysine-residue (2-methylpropanoyl)transferase] S-(2-methylbutanoyl)dihydrolipoyllysine. (S)-3-Methyl-2-oxopentanoic acid + Enzyme N6-(lipoyl)lysine <=> [Dihydrolipoyllysine-residue (2-methylpropanoyl)transferase] S-(2-methylbutanoyl)dihydrolipoyllysine + CO2 (R04225, EC 1.2.4.4). Catalysed by 2-oxoisovalerate dehydrogenase E1 component subunit alpha: 140976307, 140983267, 140990390; 2-oxoisovalerate dehydrogenase E1 component subunit beta: 140981761.
* (S)-2-Methylbutanoyl-CoA <=> [Dihydrolipoyllysine-residue (2-methylpropanoyl)transferase] S-(2-methylbutanoyl)dihydrolipoyllysine. (S)-2-Methylbutanoyl-CoA + Enzyme N6-(dihydrolipoyl)lysine <=> CoA + [Dihydrolipoyllysine-residue (2-methylpropanoyl)transferase] S-(2-methylbutanoyl)dihydrolipoyllysine (R03174, EC 2.3.1.168). Catalysed by 2-oxoisovalerate dehydrogenase E2 component (dihydrolipoyl transacylase): 140985213.
* alpha-D-Glucose <=> D-Fructose (R00878, EC 5.3.1.5). Catalysed by xylose isomerase: 140957751, 140972912, 140974636.
* D-Fructose <=> D-Fructose 6-phosphate. ATP + D-Fructose <=> ADP + D-Fructose 6-phosphate (R00760, EC 2.7.1.1, 2.7.1.4). Catalysed by hexokinase: 140978287, 140980552, 140983226, 140986272; fructokinase: 140967511, 140974513, 140978471, 140983625.
* D-Fructose 1-phosphate <=> Glycerone phosphate. D-Fructose 1-phosphate <=> Glycerone phosphate + D-Glyceraldehyde (R02568, EC 4.1.2.13). Catalysed by fructose-bisphosphate aldolase, class I: 140959585, 140966103, 140967686, 140981288, 140985272, 140985814, 140986275, 140987859, 140991532.
* alpha-D-Glucose <=> beta-D-Glucose (R01602, EC 5.1.3.3). Catalysed by aldose 1-epimerase: 140957242, 140965137, 140973448, 140975542, 140991844.
* beta-D-Glucose <=> beta-D-Glucose 6-phosphate. ATP + beta-D-Glucose <=> ADP + beta-D-Glucose 6-phosphate (R01600, EC 2.7.1.1). Catalysed by hexokinase: 140978287, 140980552, 140983226, 140986272.
* CTP <=> CMP. CTP + H2O <=> CMP + Diphosphate (R00515, EC 3.6.1.9). Catalysed by ectonucleotide pyrophosphatase/phosphodiesterase family member 1/3: 140971435.
* CMP <=> Cytidine. CMP + H2O <=> Cytidine + Orthophosphate (R00511, EC 3.1.3.5, 3.1.3.91). Catalysed by 5'/3'-nucleotidase: 140981317; 7-methylguanosine nucleotidase: 140989179.
* Cytidine <=> Uridine. Cytidine + H2O <=> Uridine + Ammonia (R01878, EC 3.5.4.5). Catalysed by cytidine deaminase: 140962262, 140971423.
* Uridine <=> Uracil. Uridine + H2O <=> Uracil + D-Ribose (R01080, EC 3.2.2.3). Catalysed by uridine nucleosidase: 140965103, 140971236.
* CMP <=> Cytidine. ATP + Cytidine <=> ADP + CMP (R00513, EC 2.7.1.48). Catalysed by uridine kinase: 140958594, 140963497, 140965893, 140969036, 140969549, 140989967.
* CMP <=> Cytidine. UTP + Cytidine <=> UDP + CMP (R00516). Catalysed by uridine kinase: 140958594, 140963497, 140965893, 140969036, 140969549, 140989967.
* CMP <=> Cytidine. GTP + Cytidine <=> GDP + CMP (R00517, EC 2.7.1.48). Catalysed by uridine kinase: 140958594, 140963497, 140965893, 140969036, 140969549, 140989967.
* CMP <=> Cytidine. dATP + Cytidine <=> dADP + CMP (R01548). Catalysed by uridine kinase: 140958594, 140963497, 140965893, 140969036, 140969549, 140989967.
* CMP <=> Cytidine. dGTP + Cytidine <=> dGDP + CMP (R02091). Catalysed by uridine kinase: 140958594, 140963497, 140965893, 140969036, 140969549, 140989967.
* CMP <=> Cytidine. dCTP + Cytidine <=> dCDP + CMP (R02371). Catalysed by uridine kinase: 140958594, 140963497, 140965893, 140969036, 140969549, 140989967.
* CMP <=> Cytidine. dUTP + Cytidine <=> dUDP + CMP (R02372). Catalysed by uridine kinase: 140958594, 140963497, 140965893, 140969036, 140969549, 140989967.
* CTP <=> CDP. CTP + H2O <=> CDP + Orthophosphate (R00569, EC 3.6.1.5). Catalysed by apyrase: 140957248; apyrase: 140979452.
* CDP <=> CMP. ATP + CMP <=> ADP + CDP (R00512, EC 2.7.4.14). Catalysed by UMP-CMP kinase: 140970649, 140973825, 140985556, 140991439.
* CDP <=> CMP. CDP + H2O <=> CMP + Orthophosphate (R00514, EC 3.6.1.5). Catalysed by apyrase: 140957248; apyrase: 140979452.

This pathway is Metabolic pathways - Primulina huaijiensis.
KEGG pathway phua01100
